modelPP_Insulin (edkerk/pcSecYeastSpecies): Reactions with no subsystem (part 87 of 115)
Organism: Komagataella phaffii GS115
18082 reactions and 849 genes.

15750. r_PAS_chr3_0072_peptide_translation
   1202 H2O + 601 ATP + 601 GTP + 13 L-Tyrosyl-tRNA(Tyr) + 18 L-Alanyl-tRNA(Ala) + 13 L-Arginyl-tRNA(Arg) + 13 L-Asparaginyl-tRNA(Asn) + 4 L-Cysteinyl-tRNA(Cys) + 8 L-Glutaminyl-tRNA(Gln) + 14 Glycyl-tRNA(Gly) + 6 L-Histidyl-tRNA(His) + 14 L-Isoleucyl-tRNA(Ile) + 41 L-Leucyl-tRNA(Leu) + 16 L-Lysine-tRNA (Lys) + 5 L-Methionyl-tRNA (Met) + 17 L-Phenylalanyl-tRNA(Phe) + 10 L-Prolyl-tRNA(Pro) + 33 L-Seryl-tRNA(Ser) + 18 L-Threonyl-tRNA(Thr) + 5 L-Tryptophanyl-tRNA(Trp) + 27 L-Valyl-tRNA(Val) + 13 L-Aspartyl-tRNA(Asp) + 12 L-Glutamyl-tRNA(Glu) → 1202 H+ + 1202 Phosphate + 601 ADP + 601 GDP + 13 tRNA(Tyr) + 18 tRNA(Ala) + 13 tRNA(Arg) + 13 tRNA(Asn) + 4 tRNA(Cys) + 8 tRNA(Gln) + 14 tRNA(Gly) + 6 tRNA(His) + 14 tRNA(Ile) + 41 tRNA(Leu) + 16 tRNA(Lys) + 5 tRNA(Met) + 17 tRNA(Phe) + 10 tRNA(Pro) + 33 tRNA(Ser) + 18 tRNA(Thr) + 5 tRNA(Trp) + 27 tRNA(Val) + 13 tRNA(Asp) + 12 tRNA (Glu) + PAS_chr3_0072_peptide  (cytoplasm)

15751. r_PAS_chr3_0073_peptide_translation
   2962 H2O + 1481 ATP + 1481 GTP + 23 L-Tyrosyl-tRNA(Tyr) + 48 L-Alanyl-tRNA(Ala) + 51 L-Arginyl-tRNA(Arg) + 26 L-Asparaginyl-tRNA(Asn) + 7 L-Cysteinyl-tRNA(Cys) + 24 L-Glutaminyl-tRNA(Gln) + 41 Glycyl-tRNA(Gly) + 13 L-Histidyl-tRNA(His) + 51 L-Isoleucyl-tRNA(Ile) + 67 L-Leucyl-tRNA(Leu) + 53 L-Lysine-tRNA (Lys) + 13 L-Methionyl-tRNA (Met) + 39 L-Phenylalanyl-tRNA(Phe) + 30 L-Prolyl-tRNA(Pro) + 74 L-Seryl-tRNA(Ser) + 37 L-Threonyl-tRNA(Thr) + 5 L-Tryptophanyl-tRNA(Trp) + 44 L-Valyl-tRNA(Val) + 40 L-Aspartyl-tRNA(Asp) + 54 L-Glutamyl-tRNA(Glu) → 2962 H+ + 2962 Phosphate + 1481 ADP + 1481 GDP + 23 tRNA(Tyr) + 48 tRNA(Ala) + 51 tRNA(Arg) + 26 tRNA(Asn) + 7 tRNA(Cys) + 24 tRNA(Gln) + 41 tRNA(Gly) + 13 tRNA(His) + 51 tRNA(Ile) + 67 tRNA(Leu) + 53 tRNA(Lys) + 13 tRNA(Met) + 39 tRNA(Phe) + 30 tRNA(Pro) + 74 tRNA(Ser) + 37 tRNA(Thr) + 5 tRNA(Trp) + 44 tRNA(Val) + 40 tRNA(Asp) + 54 tRNA (Glu) + PAS_chr3_0073_peptide  (cytoplasm)

15752. r_PAS_chr3_0082_peptide_translation
   1750 H2O + 875 ATP + 875 GTP + 14 L-Tyrosyl-tRNA(Tyr) + 56 L-Alanyl-tRNA(Ala) + 12 L-Arginyl-tRNA(Arg) + 19 L-Asparaginyl-tRNA(Asn) + 11 L-Glutaminyl-tRNA(Gln) + 38 Glycyl-tRNA(Gly) + 7 L-Histidyl-tRNA(His) + 32 L-Isoleucyl-tRNA(Ile) + 37 L-Leucyl-tRNA(Leu) + 34 L-Lysine-tRNA (Lys) + 4 L-Methionyl-tRNA (Met) + 13 L-Phenylalanyl-tRNA(Phe) + 19 L-Prolyl-tRNA(Pro) + 29 L-Seryl-tRNA(Ser) + 21 L-Threonyl-tRNA(Thr) + 5 L-Tryptophanyl-tRNA(Trp) + 31 L-Valyl-tRNA(Val) + 29 L-Aspartyl-tRNA(Asp) + 26 L-Glutamyl-tRNA(Glu) → 1750 H+ + 1750 Phosphate + 875 ADP + 875 GDP + 14 tRNA(Tyr) + 56 tRNA(Ala) + 12 tRNA(Arg) + 19 tRNA(Asn) + 11 tRNA(Gln) + 38 tRNA(Gly) + 7 tRNA(His) + 32 tRNA(Ile) + 37 tRNA(Leu) + 34 tRNA(Lys) + 4 tRNA(Met) + 13 tRNA(Phe) + 19 tRNA(Pro) + 29 tRNA(Ser) + 21 tRNA(Thr) + 5 tRNA(Trp) + 31 tRNA(Val) + 29 tRNA(Asp) + 26 tRNA (Glu) + PAS_chr3_0082_peptide  (cytoplasm)

15753. r_PAS_chr3_0085_peptide_translation
   2258 H2O + 1129 ATP + 1129 GTP + 15 L-Tyrosyl-tRNA(Tyr) + 51 L-Alanyl-tRNA(Ala) + 22 L-Arginyl-tRNA(Arg) + 22 L-Asparaginyl-tRNA(Asn) + 5 L-Cysteinyl-tRNA(Cys) + 14 L-Glutaminyl-tRNA(Gln) + 42 Glycyl-tRNA(Gly) + 17 L-Histidyl-tRNA(His) + 43 L-Isoleucyl-tRNA(Ile) + 53 L-Leucyl-tRNA(Leu) + 38 L-Lysine-tRNA (Lys) + 18 L-Methionyl-tRNA (Met) + 18 L-Phenylalanyl-tRNA(Phe) + 25 L-Prolyl-tRNA(Pro) + 37 L-Seryl-tRNA(Ser) + 33 L-Threonyl-tRNA(Thr) + L-Tryptophanyl-tRNA(Trp) + 43 L-Valyl-tRNA(Val) + 25 L-Aspartyl-tRNA(Asp) + 42 L-Glutamyl-tRNA(Glu) → 2258 H+ + 2258 Phosphate + 1129 ADP + 1129 GDP + 15 tRNA(Tyr) + 51 tRNA(Ala) + 22 tRNA(Arg) + 22 tRNA(Asn) + 5 tRNA(Cys) + 14 tRNA(Gln) + 42 tRNA(Gly) + 17 tRNA(His) + 43 tRNA(Ile) + 53 tRNA(Leu) + 38 tRNA(Lys) + 18 tRNA(Met) + 18 tRNA(Phe) + 25 tRNA(Pro) + 37 tRNA(Ser) + 33 tRNA(Thr) + tRNA(Trp) + 43 tRNA(Val) + 25 tRNA(Asp) + 42 tRNA (Glu) + PAS_chr3_0085_peptide  (cytoplasm)

15754. r_PAS_chr3_0095_peptide_translation
   2430 H2O + 1215 ATP + 1215 GTP + 27 L-Tyrosyl-tRNA(Tyr) + 32 L-Alanyl-tRNA(Ala) + 18 L-Arginyl-tRNA(Arg) + 38 L-Asparaginyl-tRNA(Asn) + 6 L-Cysteinyl-tRNA(Cys) + 25 L-Glutaminyl-tRNA(Gln) + 41 Glycyl-tRNA(Gly) + 19 L-Histidyl-tRNA(His) + 48 L-Isoleucyl-tRNA(Ile) + 54 L-Leucyl-tRNA(Leu) + 29 L-Lysine-tRNA (Lys) + 18 L-Methionyl-tRNA (Met) + 28 L-Phenylalanyl-tRNA(Phe) + 25 L-Prolyl-tRNA(Pro) + 48 L-Seryl-tRNA(Ser) + 33 L-Threonyl-tRNA(Thr) + 5 L-Tryptophanyl-tRNA(Trp) + 45 L-Valyl-tRNA(Val) + 34 L-Aspartyl-tRNA(Asp) + 34 L-Glutamyl-tRNA(Glu) → 2430 H+ + 2430 Phosphate + 1215 ADP + 1215 GDP + 27 tRNA(Tyr) + 32 tRNA(Ala) + 18 tRNA(Arg) + 38 tRNA(Asn) + 6 tRNA(Cys) + 25 tRNA(Gln) + 41 tRNA(Gly) + 19 tRNA(His) + 48 tRNA(Ile) + 54 tRNA(Leu) + 29 tRNA(Lys) + 18 tRNA(Met) + 28 tRNA(Phe) + 25 tRNA(Pro) + 48 tRNA(Ser) + 33 tRNA(Thr) + 5 tRNA(Trp) + 45 tRNA(Val) + 34 tRNA(Asp) + 34 tRNA (Glu) + PAS_chr3_0095_peptide  (cytoplasm)

15755. r_PAS_chr3_0099_peptide_translation
   1550 H2O + 775 ATP + 775 GTP + 13 L-Tyrosyl-tRNA(Tyr) + 31 L-Alanyl-tRNA(Ala) + 16 L-Arginyl-tRNA(Arg) + 19 L-Asparaginyl-tRNA(Asn) + 13 L-Glutaminyl-tRNA(Gln) + 30 Glycyl-tRNA(Gly) + 4 L-Histidyl-tRNA(His) + 26 L-Isoleucyl-tRNA(Ile) + 47 L-Leucyl-tRNA(Leu) + 28 L-Lysine-tRNA (Lys) + 7 L-Methionyl-tRNA (Met) + 15 L-Phenylalanyl-tRNA(Phe) + 15 L-Prolyl-tRNA(Pro) + 38 L-Seryl-tRNA(Ser) + 26 L-Threonyl-tRNA(Thr) + 2 L-Tryptophanyl-tRNA(Trp) + 24 L-Valyl-tRNA(Val) + 14 L-Aspartyl-tRNA(Asp) + 19 L-Glutamyl-tRNA(Glu) → 1550 H+ + 1550 Phosphate + 775 ADP + 775 GDP + 13 tRNA(Tyr) + 31 tRNA(Ala) + 16 tRNA(Arg) + 19 tRNA(Asn) + 13 tRNA(Gln) + 30 tRNA(Gly) + 4 tRNA(His) + 26 tRNA(Ile) + 47 tRNA(Leu) + 28 tRNA(Lys) + 7 tRNA(Met) + 15 tRNA(Phe) + 15 tRNA(Pro) + 38 tRNA(Ser) + 26 tRNA(Thr) + 2 tRNA(Trp) + 24 tRNA(Val) + 14 tRNA(Asp) + 19 tRNA (Glu) + PAS_chr3_0099_peptide  (cytoplasm)

15756. r_PAS_chr3_0100_peptide_translation
   1214 H2O + 607 ATP + 607 GTP + 15 L-Tyrosyl-tRNA(Tyr) + 17 L-Alanyl-tRNA(Ala) + 7 L-Arginyl-tRNA(Arg) + 10 L-Asparaginyl-tRNA(Asn) + 3 L-Cysteinyl-tRNA(Cys) + 14 L-Glutaminyl-tRNA(Gln) + 28 Glycyl-tRNA(Gly) + 5 L-Histidyl-tRNA(His) + 22 L-Isoleucyl-tRNA(Ile) + 27 L-Leucyl-tRNA(Leu) + 26 L-Lysine-tRNA (Lys) + 7 L-Methionyl-tRNA (Met) + 16 L-Phenylalanyl-tRNA(Phe) + 10 L-Prolyl-tRNA(Pro) + 30 L-Seryl-tRNA(Ser) + 20 L-Threonyl-tRNA(Thr) + 5 L-Tryptophanyl-tRNA(Trp) + 19 L-Valyl-tRNA(Val) + 9 L-Aspartyl-tRNA(Asp) + 13 L-Glutamyl-tRNA(Glu) → 1214 H+ + 1214 Phosphate + 607 ADP + 607 GDP + 15 tRNA(Tyr) + 17 tRNA(Ala) + 7 tRNA(Arg) + 10 tRNA(Asn) + 3 tRNA(Cys) + 14 tRNA(Gln) + 28 tRNA(Gly) + 5 tRNA(His) + 22 tRNA(Ile) + 27 tRNA(Leu) + 26 tRNA(Lys) + 7 tRNA(Met) + 16 tRNA(Phe) + 10 tRNA(Pro) + 30 tRNA(Ser) + 20 tRNA(Thr) + 5 tRNA(Trp) + 19 tRNA(Val) + 9 tRNA(Asp) + 13 tRNA (Glu) + PAS_chr3_0100_peptide  (cytoplasm)

15757. r_PAS_chr3_0104_peptide_translation
   734 H2O + 367 ATP + 367 GTP + 6 L-Tyrosyl-tRNA(Tyr) + 5 L-Alanyl-tRNA(Ala) + 9 L-Arginyl-tRNA(Arg) + 9 L-Asparaginyl-tRNA(Asn) + 3 L-Glutaminyl-tRNA(Gln) + 10 Glycyl-tRNA(Gly) + 16 L-Histidyl-tRNA(His) + 9 L-Isoleucyl-tRNA(Ile) + 13 L-Leucyl-tRNA(Leu) + 12 L-Lysine-tRNA (Lys) + 2 L-Methionyl-tRNA (Met) + 12 L-Phenylalanyl-tRNA(Phe) + 10 L-Prolyl-tRNA(Pro) + 13 L-Seryl-tRNA(Ser) + 14 L-Threonyl-tRNA(Thr) + 3 L-Tryptophanyl-tRNA(Trp) + 11 L-Valyl-tRNA(Val) + 14 L-Aspartyl-tRNA(Asp) + 12 L-Glutamyl-tRNA(Glu) → 734 H+ + 734 Phosphate + 367 ADP + 367 GDP + 6 tRNA(Tyr) + 5 tRNA(Ala) + 9 tRNA(Arg) + 9 tRNA(Asn) + 3 tRNA(Gln) + 10 tRNA(Gly) + 16 tRNA(His) + 9 tRNA(Ile) + 13 tRNA(Leu) + 12 tRNA(Lys) + 2 tRNA(Met) + 12 tRNA(Phe) + 10 tRNA(Pro) + 13 tRNA(Ser) + 14 tRNA(Thr) + 3 tRNA(Trp) + 11 tRNA(Val) + 14 tRNA(Asp) + 12 tRNA (Glu) + PAS_chr3_0104_peptide  (cytoplasm)

15758. r_PAS_chr3_0107_peptide_translation
   1982 H2O + 991 ATP + 991 GTP + 27 L-Tyrosyl-tRNA(Tyr) + 26 L-Alanyl-tRNA(Ala) + 13 L-Arginyl-tRNA(Arg) + 24 L-Asparaginyl-tRNA(Asn) + 4 L-Cysteinyl-tRNA(Cys) + 23 L-Glutaminyl-tRNA(Gln) + 32 Glycyl-tRNA(Gly) + 9 L-Histidyl-tRNA(His) + 16 L-Isoleucyl-tRNA(Ile) + 51 L-Leucyl-tRNA(Leu) + 40 L-Lysine-tRNA (Lys) + 14 L-Methionyl-tRNA (Met) + 29 L-Phenylalanyl-tRNA(Phe) + 24 L-Prolyl-tRNA(Pro) + 43 L-Seryl-tRNA(Ser) + 27 L-Threonyl-tRNA(Thr) + 8 L-Tryptophanyl-tRNA(Trp) + 29 L-Valyl-tRNA(Val) + 31 L-Aspartyl-tRNA(Asp) + 25 L-Glutamyl-tRNA(Glu) → 1982 H+ + 1982 Phosphate + 991 ADP + 991 GDP + 27 tRNA(Tyr) + 26 tRNA(Ala) + 13 tRNA(Arg) + 24 tRNA(Asn) + 4 tRNA(Cys) + 23 tRNA(Gln) + 32 tRNA(Gly) + 9 tRNA(His) + 16 tRNA(Ile) + 51 tRNA(Leu) + 40 tRNA(Lys) + 14 tRNA(Met) + 29 tRNA(Phe) + 24 tRNA(Pro) + 43 tRNA(Ser) + 27 tRNA(Thr) + 8 tRNA(Trp) + 29 tRNA(Val) + 31 tRNA(Asp) + 25 tRNA (Glu) + PAS_chr3_0107_peptide  (cytoplasm)

15759. r_PAS_chr3_0124_peptide_translation
   1974 H2O + 987 ATP + 987 GTP + 22 L-Tyrosyl-tRNA(Tyr) + 34 L-Alanyl-tRNA(Ala) + 23 L-Arginyl-tRNA(Arg) + 22 L-Asparaginyl-tRNA(Asn) + 9 L-Cysteinyl-tRNA(Cys) + 11 L-Glutaminyl-tRNA(Gln) + 34 Glycyl-tRNA(Gly) + 9 L-Histidyl-tRNA(His) + 34 L-Isoleucyl-tRNA(Ile) + 60 L-Leucyl-tRNA(Leu) + 32 L-Lysine-tRNA (Lys) + 11 L-Methionyl-tRNA (Met) + 19 L-Phenylalanyl-tRNA(Phe) + 24 L-Prolyl-tRNA(Pro) + 25 L-Seryl-tRNA(Ser) + 20 L-Threonyl-tRNA(Thr) + 5 L-Tryptophanyl-tRNA(Trp) + 38 L-Valyl-tRNA(Val) + 34 L-Aspartyl-tRNA(Asp) + 27 L-Glutamyl-tRNA(Glu) → 1974 H+ + 1974 Phosphate + 987 ADP + 987 GDP + 22 tRNA(Tyr) + 34 tRNA(Ala) + 23 tRNA(Arg) + 22 tRNA(Asn) + 9 tRNA(Cys) + 11 tRNA(Gln) + 34 tRNA(Gly) + 9 tRNA(His) + 34 tRNA(Ile) + 60 tRNA(Leu) + 32 tRNA(Lys) + 11 tRNA(Met) + 19 tRNA(Phe) + 24 tRNA(Pro) + 25 tRNA(Ser) + 20 tRNA(Thr) + 5 tRNA(Trp) + 38 tRNA(Val) + 34 tRNA(Asp) + 27 tRNA (Glu) + PAS_chr3_0124_peptide  (cytoplasm)

15760. r_PAS_chr3_0141_peptide_translation
   2358 H2O + 1179 ATP + 1179 GTP + 23 L-Tyrosyl-tRNA(Tyr) + 56 L-Alanyl-tRNA(Ala) + 18 L-Arginyl-tRNA(Arg) + 24 L-Asparaginyl-tRNA(Asn) + 12 L-Cysteinyl-tRNA(Cys) + 19 L-Glutaminyl-tRNA(Gln) + 51 Glycyl-tRNA(Gly) + 13 L-Histidyl-tRNA(His) + 45 L-Isoleucyl-tRNA(Ile) + 61 L-Leucyl-tRNA(Leu) + 27 L-Lysine-tRNA (Lys) + 16 L-Methionyl-tRNA (Met) + 29 L-Phenylalanyl-tRNA(Phe) + 18 L-Prolyl-tRNA(Pro) + 34 L-Seryl-tRNA(Ser) + 34 L-Threonyl-tRNA(Thr) + 10 L-Tryptophanyl-tRNA(Trp) + 42 L-Valyl-tRNA(Val) + 24 L-Aspartyl-tRNA(Asp) + 33 L-Glutamyl-tRNA(Glu) → 2358 H+ + 2358 Phosphate + 1179 ADP + 1179 GDP + 23 tRNA(Tyr) + 56 tRNA(Ala) + 18 tRNA(Arg) + 24 tRNA(Asn) + 12 tRNA(Cys) + 19 tRNA(Gln) + 51 tRNA(Gly) + 13 tRNA(His) + 45 tRNA(Ile) + 61 tRNA(Leu) + 27 tRNA(Lys) + 16 tRNA(Met) + 29 tRNA(Phe) + 18 tRNA(Pro) + 34 tRNA(Ser) + 34 tRNA(Thr) + 10 tRNA(Trp) + 42 tRNA(Val) + 24 tRNA(Asp) + 33 tRNA (Glu) + PAS_chr3_0141_peptide  (cytoplasm)

15761. r_PAS_chr3_0144_peptide_translation
   2362 H2O + 1181 ATP + 1181 GTP + 17 L-Tyrosyl-tRNA(Tyr) + 43 L-Alanyl-tRNA(Ala) + 26 L-Arginyl-tRNA(Arg) + 32 L-Asparaginyl-tRNA(Asn) + 9 L-Cysteinyl-tRNA(Cys) + 26 L-Glutaminyl-tRNA(Gln) + 29 Glycyl-tRNA(Gly) + 8 L-Histidyl-tRNA(His) + 43 L-Isoleucyl-tRNA(Ile) + 59 L-Leucyl-tRNA(Leu) + 39 L-Lysine-tRNA (Lys) + 13 L-Methionyl-tRNA (Met) + 27 L-Phenylalanyl-tRNA(Phe) + 32 L-Prolyl-tRNA(Pro) + 31 L-Seryl-tRNA(Ser) + 41 L-Threonyl-tRNA(Thr) + 4 L-Tryptophanyl-tRNA(Trp) + 35 L-Valyl-tRNA(Val) + 36 L-Aspartyl-tRNA(Asp) + 40 L-Glutamyl-tRNA(Glu) → 2362 H+ + 2362 Phosphate + 1181 ADP + 1181 GDP + 17 tRNA(Tyr) + 43 tRNA(Ala) + 26 tRNA(Arg) + 32 tRNA(Asn) + 9 tRNA(Cys) + 26 tRNA(Gln) + 29 tRNA(Gly) + 8 tRNA(His) + 43 tRNA(Ile) + 59 tRNA(Leu) + 39 tRNA(Lys) + 13 tRNA(Met) + 27 tRNA(Phe) + 32 tRNA(Pro) + 31 tRNA(Ser) + 41 tRNA(Thr) + 4 tRNA(Trp) + 35 tRNA(Val) + 36 tRNA(Asp) + 40 tRNA (Glu) + PAS_chr3_0144_peptide  (cytoplasm)

15762. r_PAS_chr3_0156_peptide_translation
   978 H2O + 489 ATP + 489 GTP + 4 L-Tyrosyl-tRNA(Tyr) + 16 L-Alanyl-tRNA(Ala) + 11 L-Arginyl-tRNA(Arg) + 7 L-Asparaginyl-tRNA(Asn) + 2 L-Cysteinyl-tRNA(Cys) + 7 L-Glutaminyl-tRNA(Gln) + 17 Glycyl-tRNA(Gly) + 6 L-Histidyl-tRNA(His) + 22 L-Isoleucyl-tRNA(Ile) + 29 L-Leucyl-tRNA(Leu) + 15 L-Lysine-tRNA (Lys) + 5 L-Methionyl-tRNA (Met) + 7 L-Phenylalanyl-tRNA(Phe) + 15 L-Prolyl-tRNA(Pro) + 17 L-Seryl-tRNA(Ser) + 13 L-Threonyl-tRNA(Thr) + 3 L-Tryptophanyl-tRNA(Trp) + 23 L-Valyl-tRNA(Val) + 13 L-Aspartyl-tRNA(Asp) + 12 L-Glutamyl-tRNA(Glu) → 978 H+ + 978 Phosphate + 489 ADP + 489 GDP + 4 tRNA(Tyr) + 16 tRNA(Ala) + 11 tRNA(Arg) + 7 tRNA(Asn) + 2 tRNA(Cys) + 7 tRNA(Gln) + 17 tRNA(Gly) + 6 tRNA(His) + 22 tRNA(Ile) + 29 tRNA(Leu) + 15 tRNA(Lys) + 5 tRNA(Met) + 7 tRNA(Phe) + 15 tRNA(Pro) + 17 tRNA(Ser) + 13 tRNA(Thr) + 3 tRNA(Trp) + 23 tRNA(Val) + 13 tRNA(Asp) + 12 tRNA (Glu) + PAS_chr3_0156_peptide  (cytoplasm)

15763. r_PAS_chr3_0157_peptide_translation
   862 H2O + 431 ATP + 431 GTP + 7 L-Tyrosyl-tRNA(Tyr) + 8 L-Alanyl-tRNA(Ala) + 19 L-Arginyl-tRNA(Arg) + 10 L-Asparaginyl-tRNA(Asn) + 4 L-Cysteinyl-tRNA(Cys) + 11 L-Glutaminyl-tRNA(Gln) + 9 Glycyl-tRNA(Gly) + 3 L-Histidyl-tRNA(His) + 18 L-Isoleucyl-tRNA(Ile) + 18 L-Leucyl-tRNA(Leu) + 13 L-Lysine-tRNA (Lys) + 8 L-Methionyl-tRNA (Met) + 9 L-Phenylalanyl-tRNA(Phe) + 10 L-Prolyl-tRNA(Pro) + 19 L-Seryl-tRNA(Ser) + 10 L-Threonyl-tRNA(Thr) + 2 L-Tryptophanyl-tRNA(Trp) + 10 L-Valyl-tRNA(Val) + 9 L-Aspartyl-tRNA(Asp) + 18 L-Glutamyl-tRNA(Glu) → 862 H+ + 862 Phosphate + 431 ADP + 431 GDP + 7 tRNA(Tyr) + 8 tRNA(Ala) + 19 tRNA(Arg) + 10 tRNA(Asn) + 4 tRNA(Cys) + 11 tRNA(Gln) + 9 tRNA(Gly) + 3 tRNA(His) + 18 tRNA(Ile) + 18 tRNA(Leu) + 13 tRNA(Lys) + 8 tRNA(Met) + 9 tRNA(Phe) + 10 tRNA(Pro) + 19 tRNA(Ser) + 10 tRNA(Thr) + 2 tRNA(Trp) + 10 tRNA(Val) + 9 tRNA(Asp) + 18 tRNA (Glu) + PAS_chr3_0157_peptide  (cytoplasm)

15764. r_PAS_chr3_0165_peptide_translation
   1634 H2O + 817 ATP + 817 GTP + 11 L-Tyrosyl-tRNA(Tyr) + 24 L-Alanyl-tRNA(Ala) + 13 L-Arginyl-tRNA(Arg) + 7 L-Asparaginyl-tRNA(Asn) + 3 L-Cysteinyl-tRNA(Cys) + 21 L-Glutaminyl-tRNA(Gln) + 22 Glycyl-tRNA(Gly) + 11 L-Histidyl-tRNA(His) + 26 L-Isoleucyl-tRNA(Ile) + 28 L-Leucyl-tRNA(Leu) + 37 L-Lysine-tRNA (Lys) + 10 L-Methionyl-tRNA (Met) + 34 L-Phenylalanyl-tRNA(Phe) + 21 L-Prolyl-tRNA(Pro) + 29 L-Seryl-tRNA(Ser) + 27 L-Threonyl-tRNA(Thr) + 2 L-Tryptophanyl-tRNA(Trp) + 24 L-Valyl-tRNA(Val) + 36 L-Aspartyl-tRNA(Asp) + 22 L-Glutamyl-tRNA(Glu) → 1634 H+ + 1634 Phosphate + 817 ADP + 817 GDP + 11 tRNA(Tyr) + 24 tRNA(Ala) + 13 tRNA(Arg) + 7 tRNA(Asn) + 3 tRNA(Cys) + 21 tRNA(Gln) + 22 tRNA(Gly) + 11 tRNA(His) + 26 tRNA(Ile) + 28 tRNA(Leu) + 37 tRNA(Lys) + 10 tRNA(Met) + 34 tRNA(Phe) + 21 tRNA(Pro) + 29 tRNA(Ser) + 27 tRNA(Thr) + 2 tRNA(Trp) + 24 tRNA(Val) + 36 tRNA(Asp) + 22 tRNA (Glu) + PAS_chr3_0165_peptide  (cytoplasm)

15765. r_PAS_chr3_0166_peptide_translation
   2634 H2O + 1317 ATP + 1317 GTP + 27 L-Tyrosyl-tRNA(Tyr) + 47 L-Alanyl-tRNA(Ala) + 30 L-Arginyl-tRNA(Arg) + 26 L-Asparaginyl-tRNA(Asn) + 2 L-Cysteinyl-tRNA(Cys) + 28 L-Glutaminyl-tRNA(Gln) + 41 Glycyl-tRNA(Gly) + 13 L-Histidyl-tRNA(His) + 41 L-Isoleucyl-tRNA(Ile) + 77 L-Leucyl-tRNA(Leu) + 51 L-Lysine-tRNA (Lys) + 19 L-Methionyl-tRNA (Met) + 33 L-Phenylalanyl-tRNA(Phe) + 26 L-Prolyl-tRNA(Pro) + 37 L-Seryl-tRNA(Ser) + 32 L-Threonyl-tRNA(Thr) + 7 L-Tryptophanyl-tRNA(Trp) + 38 L-Valyl-tRNA(Val) + 37 L-Aspartyl-tRNA(Asp) + 46 L-Glutamyl-tRNA(Glu) → 2634 H+ + 2634 Phosphate + 1317 ADP + 1317 GDP + 27 tRNA(Tyr) + 47 tRNA(Ala) + 30 tRNA(Arg) + 26 tRNA(Asn) + 2 tRNA(Cys) + 28 tRNA(Gln) + 41 tRNA(Gly) + 13 tRNA(His) + 41 tRNA(Ile) + 77 tRNA(Leu) + 51 tRNA(Lys) + 19 tRNA(Met) + 33 tRNA(Phe) + 26 tRNA(Pro) + 37 tRNA(Ser) + 32 tRNA(Thr) + 7 tRNA(Trp) + 38 tRNA(Val) + 37 tRNA(Asp) + 46 tRNA (Glu) + PAS_chr3_0166_peptide  (cytoplasm)

15766. r_PAS_chr3_0167_peptide_translation
   830 H2O + 415 ATP + 415 GTP + 5 L-Tyrosyl-tRNA(Tyr) + 16 L-Alanyl-tRNA(Ala) + 15 L-Arginyl-tRNA(Arg) + 7 L-Asparaginyl-tRNA(Asn) + 5 L-Cysteinyl-tRNA(Cys) + 7 L-Glutaminyl-tRNA(Gln) + 14 Glycyl-tRNA(Gly) + 4 L-Histidyl-tRNA(His) + 13 L-Isoleucyl-tRNA(Ile) + 21 L-Leucyl-tRNA(Leu) + 9 L-Lysine-tRNA (Lys) + 9 L-Methionyl-tRNA (Met) + 4 L-Phenylalanyl-tRNA(Phe) + 9 L-Prolyl-tRNA(Pro) + 10 L-Seryl-tRNA(Ser) + 14 L-Threonyl-tRNA(Thr) + 13 L-Valyl-tRNA(Val) + 15 L-Aspartyl-tRNA(Asp) + 17 L-Glutamyl-tRNA(Glu) → 830 H+ + 830 Phosphate + 415 ADP + 415 GDP + 5 tRNA(Tyr) + 16 tRNA(Ala) + 15 tRNA(Arg) + 7 tRNA(Asn) + 5 tRNA(Cys) + 7 tRNA(Gln) + 14 tRNA(Gly) + 4 tRNA(His) + 13 tRNA(Ile) + 21 tRNA(Leu) + 9 tRNA(Lys) + 9 tRNA(Met) + 4 tRNA(Phe) + 9 tRNA(Pro) + 10 tRNA(Ser) + 14 tRNA(Thr) + 13 tRNA(Val) + 15 tRNA(Asp) + 17 tRNA (Glu) + PAS_chr3_0167_peptide  (cytoplasm)

15767. r_PAS_chr3_0169_peptide_translation
   1262 H2O + 631 ATP + 631 GTP + 9 L-Tyrosyl-tRNA(Tyr) + 12 L-Alanyl-tRNA(Ala) + 17 L-Arginyl-tRNA(Arg) + 16 L-Asparaginyl-tRNA(Asn) + 3 L-Cysteinyl-tRNA(Cys) + 14 L-Glutaminyl-tRNA(Gln) + 19 Glycyl-tRNA(Gly) + 12 L-Histidyl-tRNA(His) + 20 L-Isoleucyl-tRNA(Ile) + 35 L-Leucyl-tRNA(Leu) + 22 L-Lysine-tRNA (Lys) + 10 L-Methionyl-tRNA (Met) + 11 L-Phenylalanyl-tRNA(Phe) + 12 L-Prolyl-tRNA(Pro) + 13 L-Seryl-tRNA(Ser) + 15 L-Threonyl-tRNA(Thr) + 7 L-Tryptophanyl-tRNA(Trp) + 23 L-Valyl-tRNA(Val) + 20 L-Aspartyl-tRNA(Asp) + 25 L-Glutamyl-tRNA(Glu) → 1262 H+ + 1262 Phosphate + 631 ADP + 631 GDP + 9 tRNA(Tyr) + 12 tRNA(Ala) + 17 tRNA(Arg) + 16 tRNA(Asn) + 3 tRNA(Cys) + 14 tRNA(Gln) + 19 tRNA(Gly) + 12 tRNA(His) + 20 tRNA(Ile) + 35 tRNA(Leu) + 22 tRNA(Lys) + 10 tRNA(Met) + 11 tRNA(Phe) + 12 tRNA(Pro) + 13 tRNA(Ser) + 15 tRNA(Thr) + 7 tRNA(Trp) + 23 tRNA(Val) + 20 tRNA(Asp) + 25 tRNA (Glu) + PAS_chr3_0169_peptide  (cytoplasm)

15768. r_PAS_chr3_0176_peptide_translation
   1718 H2O + 859 ATP + 859 GTP + 10 L-Tyrosyl-tRNA(Tyr) + 45 L-Alanyl-tRNA(Ala) + 11 L-Arginyl-tRNA(Arg) + 24 L-Asparaginyl-tRNA(Asn) + 7 L-Cysteinyl-tRNA(Cys) + 12 L-Glutaminyl-tRNA(Gln) + 37 Glycyl-tRNA(Gly) + 3 L-Histidyl-tRNA(His) + 28 L-Isoleucyl-tRNA(Ile) + 35 L-Leucyl-tRNA(Leu) + 29 L-Lysine-tRNA (Lys) + 10 L-Methionyl-tRNA (Met) + 15 L-Phenylalanyl-tRNA(Phe) + 13 L-Prolyl-tRNA(Pro) + 38 L-Seryl-tRNA(Ser) + 29 L-Threonyl-tRNA(Thr) + 3 L-Tryptophanyl-tRNA(Trp) + 32 L-Valyl-tRNA(Val) + 27 L-Aspartyl-tRNA(Asp) + 21 L-Glutamyl-tRNA(Glu) → 1718 H+ + 1718 Phosphate + 859 ADP + 859 GDP + 10 tRNA(Tyr) + 45 tRNA(Ala) + 11 tRNA(Arg) + 24 tRNA(Asn) + 7 tRNA(Cys) + 12 tRNA(Gln) + 37 tRNA(Gly) + 3 tRNA(His) + 28 tRNA(Ile) + 35 tRNA(Leu) + 29 tRNA(Lys) + 10 tRNA(Met) + 15 tRNA(Phe) + 13 tRNA(Pro) + 38 tRNA(Ser) + 29 tRNA(Thr) + 3 tRNA(Trp) + 32 tRNA(Val) + 27 tRNA(Asp) + 21 tRNA (Glu) + PAS_chr3_0176_peptide  (cytoplasm)

15769. r_PAS_chr3_0177_peptide_translation
   1178 H2O + 589 ATP + 589 GTP + 8 L-Tyrosyl-tRNA(Tyr) + 33 L-Alanyl-tRNA(Ala) + 11 L-Arginyl-tRNA(Arg) + 7 L-Asparaginyl-tRNA(Asn) + 2 L-Cysteinyl-tRNA(Cys) + 8 L-Glutaminyl-tRNA(Gln) + 31 Glycyl-tRNA(Gly) + L-Histidyl-tRNA(His) + 14 L-Isoleucyl-tRNA(Ile) + 31 L-Leucyl-tRNA(Leu) + 24 L-Lysine-tRNA (Lys) + 8 L-Methionyl-tRNA (Met) + 15 L-Phenylalanyl-tRNA(Phe) + 13 L-Prolyl-tRNA(Pro) + 20 L-Seryl-tRNA(Ser) + 21 L-Threonyl-tRNA(Thr) + L-Tryptophanyl-tRNA(Trp) + 27 L-Valyl-tRNA(Val) + 11 L-Aspartyl-tRNA(Asp) + 8 L-Glutamyl-tRNA(Glu) → 1178 H+ + 1178 Phosphate + 589 ADP + 589 GDP + 8 tRNA(Tyr) + 33 tRNA(Ala) + 11 tRNA(Arg) + 7 tRNA(Asn) + 2 tRNA(Cys) + 8 tRNA(Gln) + 31 tRNA(Gly) + tRNA(His) + 14 tRNA(Ile) + 31 tRNA(Leu) + 24 tRNA(Lys) + 8 tRNA(Met) + 15 tRNA(Phe) + 13 tRNA(Pro) + 20 tRNA(Ser) + 21 tRNA(Thr) + tRNA(Trp) + 27 tRNA(Val) + 11 tRNA(Asp) + 8 tRNA (Glu) + PAS_chr3_0177_peptide  (cytoplasm)

15770. r_PAS_chr3_0181_peptide_translation
   2530 H2O + 1265 ATP + 1265 GTP + 15 L-Tyrosyl-tRNA(Tyr) + 50 L-Alanyl-tRNA(Ala) + 35 L-Arginyl-tRNA(Arg) + 24 L-Asparaginyl-tRNA(Asn) + 9 L-Cysteinyl-tRNA(Cys) + 14 L-Glutaminyl-tRNA(Gln) + 44 Glycyl-tRNA(Gly) + 14 L-Histidyl-tRNA(His) + 39 L-Isoleucyl-tRNA(Ile) + 56 L-Leucyl-tRNA(Leu) + 35 L-Lysine-tRNA (Lys) + 17 L-Methionyl-tRNA (Met) + 28 L-Phenylalanyl-tRNA(Phe) + 38 L-Prolyl-tRNA(Pro) + 47 L-Seryl-tRNA(Ser) + 35 L-Threonyl-tRNA(Thr) + 4 L-Tryptophanyl-tRNA(Trp) + 52 L-Valyl-tRNA(Val) + 36 L-Aspartyl-tRNA(Asp) + 40 L-Glutamyl-tRNA(Glu) → 2530 H+ + 2530 Phosphate + 1265 ADP + 1265 GDP + 15 tRNA(Tyr) + 50 tRNA(Ala) + 35 tRNA(Arg) + 24 tRNA(Asn) + 9 tRNA(Cys) + 14 tRNA(Gln) + 44 tRNA(Gly) + 14 tRNA(His) + 39 tRNA(Ile) + 56 tRNA(Leu) + 35 tRNA(Lys) + 17 tRNA(Met) + 28 tRNA(Phe) + 38 tRNA(Pro) + 47 tRNA(Ser) + 35 tRNA(Thr) + 4 tRNA(Trp) + 52 tRNA(Val) + 36 tRNA(Asp) + 40 tRNA (Glu) + PAS_chr3_0181_peptide  (cytoplasm)

15771. r_PAS_chr3_0184_peptide_translation
   1974 H2O + 987 ATP + 987 GTP + 29 L-Tyrosyl-tRNA(Tyr) + 24 L-Alanyl-tRNA(Ala) + 14 L-Arginyl-tRNA(Arg) + 31 L-Asparaginyl-tRNA(Asn) + 6 L-Cysteinyl-tRNA(Cys) + 28 L-Glutaminyl-tRNA(Gln) + 29 Glycyl-tRNA(Gly) + 13 L-Histidyl-tRNA(His) + 26 L-Isoleucyl-tRNA(Ile) + 38 L-Leucyl-tRNA(Leu) + 42 L-Lysine-tRNA (Lys) + 11 L-Methionyl-tRNA (Met) + 21 L-Phenylalanyl-tRNA(Phe) + 23 L-Prolyl-tRNA(Pro) + 39 L-Seryl-tRNA(Ser) + 24 L-Threonyl-tRNA(Thr) + 3 L-Tryptophanyl-tRNA(Trp) + 38 L-Valyl-tRNA(Val) + 26 L-Aspartyl-tRNA(Asp) + 28 L-Glutamyl-tRNA(Glu) → 1974 H+ + 1974 Phosphate + 987 ADP + 987 GDP + 29 tRNA(Tyr) + 24 tRNA(Ala) + 14 tRNA(Arg) + 31 tRNA(Asn) + 6 tRNA(Cys) + 28 tRNA(Gln) + 29 tRNA(Gly) + 13 tRNA(His) + 26 tRNA(Ile) + 38 tRNA(Leu) + 42 tRNA(Lys) + 11 tRNA(Met) + 21 tRNA(Phe) + 23 tRNA(Pro) + 39 tRNA(Ser) + 24 tRNA(Thr) + 3 tRNA(Trp) + 38 tRNA(Val) + 26 tRNA(Asp) + 28 tRNA (Glu) + PAS_chr3_0184_peptide  (cytoplasm)

15772. r_PAS_chr3_0188_peptide_translation
   2246 H2O + 1123 ATP + 1123 GTP + 12 L-Tyrosyl-tRNA(Tyr) + 45 L-Alanyl-tRNA(Ala) + 18 L-Arginyl-tRNA(Arg) + 25 L-Asparaginyl-tRNA(Asn) + 3 L-Cysteinyl-tRNA(Cys) + 22 L-Glutaminyl-tRNA(Gln) + 42 Glycyl-tRNA(Gly) + 12 L-Histidyl-tRNA(His) + 43 L-Isoleucyl-tRNA(Ile) + 53 L-Leucyl-tRNA(Leu) + 35 L-Lysine-tRNA (Lys) + 11 L-Methionyl-tRNA (Met) + 28 L-Phenylalanyl-tRNA(Phe) + 24 L-Prolyl-tRNA(Pro) + 40 L-Seryl-tRNA(Ser) + 32 L-Threonyl-tRNA(Thr) + 6 L-Tryptophanyl-tRNA(Trp) + 46 L-Valyl-tRNA(Val) + 30 L-Aspartyl-tRNA(Asp) + 34 L-Glutamyl-tRNA(Glu) → 2246 H+ + 2246 Phosphate + 1123 ADP + 1123 GDP + 12 tRNA(Tyr) + 45 tRNA(Ala) + 18 tRNA(Arg) + 25 tRNA(Asn) + 3 tRNA(Cys) + 22 tRNA(Gln) + 42 tRNA(Gly) + 12 tRNA(His) + 43 tRNA(Ile) + 53 tRNA(Leu) + 35 tRNA(Lys) + 11 tRNA(Met) + 28 tRNA(Phe) + 24 tRNA(Pro) + 40 tRNA(Ser) + 32 tRNA(Thr) + 6 tRNA(Trp) + 46 tRNA(Val) + 30 tRNA(Asp) + 34 tRNA (Glu) + PAS_chr3_0188_peptide  (cytoplasm)

15773. r_PAS_chr3_0198_peptide_translation
   1162 H2O + 581 ATP + 581 GTP + 10 L-Tyrosyl-tRNA(Tyr) + 19 L-Alanyl-tRNA(Ala) + 14 L-Arginyl-tRNA(Arg) + 6 L-Asparaginyl-tRNA(Asn) + 7 L-Cysteinyl-tRNA(Cys) + 7 L-Glutaminyl-tRNA(Gln) + 20 Glycyl-tRNA(Gly) + 6 L-Histidyl-tRNA(His) + 27 L-Isoleucyl-tRNA(Ile) + 26 L-Leucyl-tRNA(Leu) + 8 L-Lysine-tRNA (Lys) + 7 L-Methionyl-tRNA (Met) + 21 L-Phenylalanyl-tRNA(Phe) + 14 L-Prolyl-tRNA(Pro) + 24 L-Seryl-tRNA(Ser) + 18 L-Threonyl-tRNA(Thr) + 8 L-Tryptophanyl-tRNA(Trp) + 19 L-Valyl-tRNA(Val) + 13 L-Aspartyl-tRNA(Asp) + 16 L-Glutamyl-tRNA(Glu) → 1162 H+ + 1162 Phosphate + 581 ADP + 581 GDP + 10 tRNA(Tyr) + 19 tRNA(Ala) + 14 tRNA(Arg) + 6 tRNA(Asn) + 7 tRNA(Cys) + 7 tRNA(Gln) + 20 tRNA(Gly) + 6 tRNA(His) + 27 tRNA(Ile) + 26 tRNA(Leu) + 8 tRNA(Lys) + 7 tRNA(Met) + 21 tRNA(Phe) + 14 tRNA(Pro) + 24 tRNA(Ser) + 18 tRNA(Thr) + 8 tRNA(Trp) + 19 tRNA(Val) + 13 tRNA(Asp) + 16 tRNA (Glu) + PAS_chr3_0198_peptide  (cytoplasm)

15774. r_PAS_chr3_0199_peptide_translation
   2122 H2O + 1061 ATP + 1061 GTP + 27 L-Tyrosyl-tRNA(Tyr) + 28 L-Alanyl-tRNA(Ala) + 25 L-Arginyl-tRNA(Arg) + 29 L-Asparaginyl-tRNA(Asn) + 7 L-Cysteinyl-tRNA(Cys) + 20 L-Glutaminyl-tRNA(Gln) + 26 Glycyl-tRNA(Gly) + 11 L-Histidyl-tRNA(His) + 39 L-Isoleucyl-tRNA(Ile) + 52 L-Leucyl-tRNA(Leu) + 36 L-Lysine-tRNA (Lys) + 10 L-Methionyl-tRNA (Met) + 23 L-Phenylalanyl-tRNA(Phe) + 20 L-Prolyl-tRNA(Pro) + 45 L-Seryl-tRNA(Ser) + 34 L-Threonyl-tRNA(Thr) + 6 L-Tryptophanyl-tRNA(Trp) + 27 L-Valyl-tRNA(Val) + 35 L-Aspartyl-tRNA(Asp) + 30 L-Glutamyl-tRNA(Glu) → 2122 H+ + 2122 Phosphate + 1061 ADP + 1061 GDP + 27 tRNA(Tyr) + 28 tRNA(Ala) + 25 tRNA(Arg) + 29 tRNA(Asn) + 7 tRNA(Cys) + 20 tRNA(Gln) + 26 tRNA(Gly) + 11 tRNA(His) + 39 tRNA(Ile) + 52 tRNA(Leu) + 36 tRNA(Lys) + 10 tRNA(Met) + 23 tRNA(Phe) + 20 tRNA(Pro) + 45 tRNA(Ser) + 34 tRNA(Thr) + 6 tRNA(Trp) + 27 tRNA(Val) + 35 tRNA(Asp) + 30 tRNA (Glu) + PAS_chr3_0199_peptide  (cytoplasm)

15775. r_PAS_chr3_0215_peptide_translation
   1526 H2O + 763 ATP + 763 GTP + 30 L-Tyrosyl-tRNA(Tyr) + 13 L-Alanyl-tRNA(Ala) + 22 L-Arginyl-tRNA(Arg) + 22 L-Asparaginyl-tRNA(Asn) + 8 L-Cysteinyl-tRNA(Cys) + 9 L-Glutaminyl-tRNA(Gln) + 17 Glycyl-tRNA(Gly) + 12 L-Histidyl-tRNA(His) + 19 L-Isoleucyl-tRNA(Ile) + 25 L-Leucyl-tRNA(Leu) + 24 L-Lysine-tRNA (Lys) + 9 L-Methionyl-tRNA (Met) + 29 L-Phenylalanyl-tRNA(Phe) + 15 L-Prolyl-tRNA(Pro) + 27 L-Seryl-tRNA(Ser) + 19 L-Threonyl-tRNA(Thr) + 9 L-Tryptophanyl-tRNA(Trp) + 20 L-Valyl-tRNA(Val) + 26 L-Aspartyl-tRNA(Asp) + 26 L-Glutamyl-tRNA(Glu) → 1526 H+ + 1526 Phosphate + 763 ADP + 763 GDP + 30 tRNA(Tyr) + 13 tRNA(Ala) + 22 tRNA(Arg) + 22 tRNA(Asn) + 8 tRNA(Cys) + 9 tRNA(Gln) + 17 tRNA(Gly) + 12 tRNA(His) + 19 tRNA(Ile) + 25 tRNA(Leu) + 24 tRNA(Lys) + 9 tRNA(Met) + 29 tRNA(Phe) + 15 tRNA(Pro) + 27 tRNA(Ser) + 19 tRNA(Thr) + 9 tRNA(Trp) + 20 tRNA(Val) + 26 tRNA(Asp) + 26 tRNA (Glu) + PAS_chr3_0215_peptide  (cytoplasm)

15776. r_PAS_chr3_0216_peptide_translation
   1666 H2O + 833 ATP + 833 GTP + 16 L-Tyrosyl-tRNA(Tyr) + 34 L-Alanyl-tRNA(Ala) + 21 L-Arginyl-tRNA(Arg) + 17 L-Asparaginyl-tRNA(Asn) + 5 L-Cysteinyl-tRNA(Cys) + 11 L-Glutaminyl-tRNA(Gln) + 31 Glycyl-tRNA(Gly) + 5 L-Histidyl-tRNA(His) + 24 L-Isoleucyl-tRNA(Ile) + 33 L-Leucyl-tRNA(Leu) + 28 L-Lysine-tRNA (Lys) + 6 L-Methionyl-tRNA (Met) + 22 L-Phenylalanyl-tRNA(Phe) + 20 L-Prolyl-tRNA(Pro) + 16 L-Seryl-tRNA(Ser) + 28 L-Threonyl-tRNA(Thr) + 4 L-Tryptophanyl-tRNA(Trp) + 34 L-Valyl-tRNA(Val) + 22 L-Aspartyl-tRNA(Asp) + 39 L-Glutamyl-tRNA(Glu) → 1666 H+ + 1666 Phosphate + 833 ADP + 833 GDP + 16 tRNA(Tyr) + 34 tRNA(Ala) + 21 tRNA(Arg) + 17 tRNA(Asn) + 5 tRNA(Cys) + 11 tRNA(Gln) + 31 tRNA(Gly) + 5 tRNA(His) + 24 tRNA(Ile) + 33 tRNA(Leu) + 28 tRNA(Lys) + 6 tRNA(Met) + 22 tRNA(Phe) + 20 tRNA(Pro) + 16 tRNA(Ser) + 28 tRNA(Thr) + 4 tRNA(Trp) + 34 tRNA(Val) + 22 tRNA(Asp) + 39 tRNA (Glu) + PAS_chr3_0216_peptide  (cytoplasm)

15777. r_PAS_chr3_0218_peptide_translation
   1846 H2O + 923 ATP + 923 GTP + 22 L-Tyrosyl-tRNA(Tyr) + 15 L-Alanyl-tRNA(Ala) + 28 L-Arginyl-tRNA(Arg) + 21 L-Asparaginyl-tRNA(Asn) + 5 L-Cysteinyl-tRNA(Cys) + 14 L-Glutaminyl-tRNA(Gln) + 27 Glycyl-tRNA(Gly) + 17 L-Histidyl-tRNA(His) + 37 L-Isoleucyl-tRNA(Ile) + 49 L-Leucyl-tRNA(Leu) + 31 L-Lysine-tRNA (Lys) + 6 L-Methionyl-tRNA (Met) + 26 L-Phenylalanyl-tRNA(Phe) + 27 L-Prolyl-tRNA(Pro) + 31 L-Seryl-tRNA(Ser) + 26 L-Threonyl-tRNA(Thr) + 5 L-Tryptophanyl-tRNA(Trp) + 34 L-Valyl-tRNA(Val) + 17 L-Aspartyl-tRNA(Asp) + 23 L-Glutamyl-tRNA(Glu) → 1846 H+ + 1846 Phosphate + 923 ADP + 923 GDP + 22 tRNA(Tyr) + 15 tRNA(Ala) + 28 tRNA(Arg) + 21 tRNA(Asn) + 5 tRNA(Cys) + 14 tRNA(Gln) + 27 tRNA(Gly) + 17 tRNA(His) + 37 tRNA(Ile) + 49 tRNA(Leu) + 31 tRNA(Lys) + 6 tRNA(Met) + 26 tRNA(Phe) + 27 tRNA(Pro) + 31 tRNA(Ser) + 26 tRNA(Thr) + 5 tRNA(Trp) + 34 tRNA(Val) + 17 tRNA(Asp) + 23 tRNA (Glu) + PAS_chr3_0218_peptide  (cytoplasm)

15778. r_PAS_chr3_0222_peptide_translation
   922 H2O + 461 ATP + 461 GTP + 16 L-Tyrosyl-tRNA(Tyr) + 17 L-Alanyl-tRNA(Ala) + 8 L-Arginyl-tRNA(Arg) + 10 L-Asparaginyl-tRNA(Asn) + L-Cysteinyl-tRNA(Cys) + 8 L-Glutaminyl-tRNA(Gln) + 10 Glycyl-tRNA(Gly) + 3 L-Histidyl-tRNA(His) + 12 L-Isoleucyl-tRNA(Ile) + 25 L-Leucyl-tRNA(Leu) + 10 L-Lysine-tRNA (Lys) + 5 L-Methionyl-tRNA (Met) + 14 L-Phenylalanyl-tRNA(Phe) + 14 L-Prolyl-tRNA(Pro) + 18 L-Seryl-tRNA(Ser) + 18 L-Threonyl-tRNA(Thr) + 7 L-Tryptophanyl-tRNA(Trp) + 24 L-Valyl-tRNA(Val) + 2 L-Aspartyl-tRNA(Asp) + 8 L-Glutamyl-tRNA(Glu) → 922 H+ + 922 Phosphate + 461 ADP + 461 GDP + 16 tRNA(Tyr) + 17 tRNA(Ala) + 8 tRNA(Arg) + 10 tRNA(Asn) + tRNA(Cys) + 8 tRNA(Gln) + 10 tRNA(Gly) + 3 tRNA(His) + 12 tRNA(Ile) + 25 tRNA(Leu) + 10 tRNA(Lys) + 5 tRNA(Met) + 14 tRNA(Phe) + 14 tRNA(Pro) + 18 tRNA(Ser) + 18 tRNA(Thr) + 7 tRNA(Trp) + 24 tRNA(Val) + 2 tRNA(Asp) + 8 tRNA (Glu) + PAS_chr3_0222_peptide  (cytoplasm)

15779. r_PAS_chr3_0225_peptide_translation
   1966 H2O + 983 ATP + 983 GTP + 11 L-Tyrosyl-tRNA(Tyr) + 36 L-Alanyl-tRNA(Ala) + 17 L-Arginyl-tRNA(Arg) + 25 L-Asparaginyl-tRNA(Asn) + 4 L-Cysteinyl-tRNA(Cys) + 18 L-Glutaminyl-tRNA(Gln) + 45 Glycyl-tRNA(Gly) + 13 L-Histidyl-tRNA(His) + 32 L-Isoleucyl-tRNA(Ile) + 60 L-Leucyl-tRNA(Leu) + 27 L-Lysine-tRNA (Lys) + 6 L-Methionyl-tRNA (Met) + 19 L-Phenylalanyl-tRNA(Phe) + 17 L-Prolyl-tRNA(Pro) + 46 L-Seryl-tRNA(Ser) + 21 L-Threonyl-tRNA(Thr) + L-Tryptophanyl-tRNA(Trp) + 37 L-Valyl-tRNA(Val) + 27 L-Aspartyl-tRNA(Asp) + 29 L-Glutamyl-tRNA(Glu) → 1966 H+ + 1966 Phosphate + 983 ADP + 983 GDP + 11 tRNA(Tyr) + 36 tRNA(Ala) + 17 tRNA(Arg) + 25 tRNA(Asn) + 4 tRNA(Cys) + 18 tRNA(Gln) + 45 tRNA(Gly) + 13 tRNA(His) + 32 tRNA(Ile) + 60 tRNA(Leu) + 27 tRNA(Lys) + 6 tRNA(Met) + 19 tRNA(Phe) + 17 tRNA(Pro) + 46 tRNA(Ser) + 21 tRNA(Thr) + tRNA(Trp) + 37 tRNA(Val) + 27 tRNA(Asp) + 29 tRNA (Glu) + PAS_chr3_0225_peptide  (cytoplasm)

15780. r_PAS_chr3_0226_peptide_translation
   2046 H2O + 1023 ATP + 1023 GTP + 13 L-Tyrosyl-tRNA(Tyr) + 26 L-Alanyl-tRNA(Ala) + 22 L-Arginyl-tRNA(Arg) + 19 L-Asparaginyl-tRNA(Asn) + 6 L-Cysteinyl-tRNA(Cys) + 7 L-Glutaminyl-tRNA(Gln) + 32 Glycyl-tRNA(Gly) + 6 L-Histidyl-tRNA(His) + 46 L-Isoleucyl-tRNA(Ile) + 71 L-Leucyl-tRNA(Leu) + 19 L-Lysine-tRNA (Lys) + 10 L-Methionyl-tRNA (Met) + 35 L-Phenylalanyl-tRNA(Phe) + 21 L-Prolyl-tRNA(Pro) + 58 L-Seryl-tRNA(Ser) + 36 L-Threonyl-tRNA(Thr) + 4 L-Tryptophanyl-tRNA(Trp) + 40 L-Valyl-tRNA(Val) + 19 L-Aspartyl-tRNA(Asp) + 21 L-Glutamyl-tRNA(Glu) → 2046 H+ + 2046 Phosphate + 1023 ADP + 1023 GDP + 13 tRNA(Tyr) + 26 tRNA(Ala) + 22 tRNA(Arg) + 19 tRNA(Asn) + 6 tRNA(Cys) + 7 tRNA(Gln) + 32 tRNA(Gly) + 6 tRNA(His) + 46 tRNA(Ile) + 71 tRNA(Leu) + 19 tRNA(Lys) + 10 tRNA(Met) + 35 tRNA(Phe) + 21 tRNA(Pro) + 58 tRNA(Ser) + 36 tRNA(Thr) + 4 tRNA(Trp) + 40 tRNA(Val) + 19 tRNA(Asp) + 21 tRNA (Glu) + PAS_chr3_0226_peptide  (cytoplasm)

15781. r_PAS_chr3_0230_peptide_translation
   2634 H2O + 1317 ATP + 1317 GTP + 11 L-Tyrosyl-tRNA(Tyr) + 63 L-Alanyl-tRNA(Ala) + 28 L-Arginyl-tRNA(Arg) + 30 L-Asparaginyl-tRNA(Asn) + 3 L-Cysteinyl-tRNA(Cys) + 20 L-Glutaminyl-tRNA(Gln) + 62 Glycyl-tRNA(Gly) + 7 L-Histidyl-tRNA(His) + 43 L-Isoleucyl-tRNA(Ile) + 45 L-Leucyl-tRNA(Leu) + 52 L-Lysine-tRNA (Lys) + 9 L-Methionyl-tRNA (Met) + 31 L-Phenylalanyl-tRNA(Phe) + 28 L-Prolyl-tRNA(Pro) + 45 L-Seryl-tRNA(Ser) + 42 L-Threonyl-tRNA(Thr) + L-Tryptophanyl-tRNA(Trp) + 38 L-Valyl-tRNA(Val) + 48 L-Aspartyl-tRNA(Asp) + 52 L-Glutamyl-tRNA(Glu) → 2634 H+ + 2634 Phosphate + 1317 ADP + 1317 GDP + 11 tRNA(Tyr) + 63 tRNA(Ala) + 28 tRNA(Arg) + 30 tRNA(Asn) + 3 tRNA(Cys) + 20 tRNA(Gln) + 62 tRNA(Gly) + 7 tRNA(His) + 43 tRNA(Ile) + 45 tRNA(Leu) + 52 tRNA(Lys) + 9 tRNA(Met) + 31 tRNA(Phe) + 28 tRNA(Pro) + 45 tRNA(Ser) + 42 tRNA(Thr) + tRNA(Trp) + 38 tRNA(Val) + 48 tRNA(Asp) + 52 tRNA (Glu) + PAS_chr3_0230_peptide  (cytoplasm)

15782. r_PAS_chr3_0236_peptide_translation
   1326 H2O + 663 ATP + 663 GTP + 24 L-Tyrosyl-tRNA(Tyr) + 24 L-Alanyl-tRNA(Ala) + 12 L-Arginyl-tRNA(Arg) + 9 L-Asparaginyl-tRNA(Asn) + 3 L-Cysteinyl-tRNA(Cys) + 11 L-Glutaminyl-tRNA(Gln) + 21 Glycyl-tRNA(Gly) + 10 L-Histidyl-tRNA(His) + 25 L-Isoleucyl-tRNA(Ile) + 42 L-Leucyl-tRNA(Leu) + 16 L-Lysine-tRNA (Lys) + 5 L-Methionyl-tRNA (Met) + 26 L-Phenylalanyl-tRNA(Phe) + 12 L-Prolyl-tRNA(Pro) + 16 L-Seryl-tRNA(Ser) + 26 L-Threonyl-tRNA(Thr) + 8 L-Tryptophanyl-tRNA(Trp) + 23 L-Valyl-tRNA(Val) + 8 L-Aspartyl-tRNA(Asp) + 10 L-Glutamyl-tRNA(Glu) → 1326 H+ + 1326 Phosphate + 663 ADP + 663 GDP + 24 tRNA(Tyr) + 24 tRNA(Ala) + 12 tRNA(Arg) + 9 tRNA(Asn) + 3 tRNA(Cys) + 11 tRNA(Gln) + 21 tRNA(Gly) + 10 tRNA(His) + 25 tRNA(Ile) + 42 tRNA(Leu) + 16 tRNA(Lys) + 5 tRNA(Met) + 26 tRNA(Phe) + 12 tRNA(Pro) + 16 tRNA(Ser) + 26 tRNA(Thr) + 8 tRNA(Trp) + 23 tRNA(Val) + 8 tRNA(Asp) + 10 tRNA (Glu) + PAS_chr3_0236_peptide  (cytoplasm)

15783. r_PAS_chr3_0244_peptide_translation
   478 H2O + 239 ATP + 239 GTP + 2 L-Tyrosyl-tRNA(Tyr) + 8 L-Alanyl-tRNA(Ala) + 7 L-Arginyl-tRNA(Arg) + 9 L-Asparaginyl-tRNA(Asn) + 2 L-Cysteinyl-tRNA(Cys) + 2 L-Glutaminyl-tRNA(Gln) + Glycyl-tRNA(Gly) + 3 L-Histidyl-tRNA(His) + 8 L-Isoleucyl-tRNA(Ile) + 14 L-Leucyl-tRNA(Leu) + 9 L-Lysine-tRNA (Lys) + 3 L-Methionyl-tRNA (Met) + 8 L-Phenylalanyl-tRNA(Phe) + 8 L-Prolyl-tRNA(Pro) + 3 L-Seryl-tRNA(Ser) + 6 L-Threonyl-tRNA(Thr) + L-Tryptophanyl-tRNA(Trp) + 6 L-Valyl-tRNA(Val) + 8 L-Aspartyl-tRNA(Asp) + 11 L-Glutamyl-tRNA(Glu) → 478 H+ + 478 Phosphate + 239 ADP + 239 GDP + 2 tRNA(Tyr) + 8 tRNA(Ala) + 7 tRNA(Arg) + 9 tRNA(Asn) + 2 tRNA(Cys) + 2 tRNA(Gln) + tRNA(Gly) + 3 tRNA(His) + 8 tRNA(Ile) + 14 tRNA(Leu) + 9 tRNA(Lys) + 3 tRNA(Met) + 8 tRNA(Phe) + 8 tRNA(Pro) + 3 tRNA(Ser) + 6 tRNA(Thr) + tRNA(Trp) + 6 tRNA(Val) + 8 tRNA(Asp) + 11 tRNA (Glu) + PAS_chr3_0244_peptide  (cytoplasm)

15784. r_PAS_chr3_0252_peptide_translation
   1830 H2O + 915 ATP + 915 GTP + 22 L-Tyrosyl-tRNA(Tyr) + 18 L-Alanyl-tRNA(Ala) + 20 L-Arginyl-tRNA(Arg) + 27 L-Asparaginyl-tRNA(Asn) + 4 L-Cysteinyl-tRNA(Cys) + 12 L-Glutaminyl-tRNA(Gln) + 35 Glycyl-tRNA(Gly) + 16 L-Histidyl-tRNA(His) + 30 L-Isoleucyl-tRNA(Ile) + 57 L-Leucyl-tRNA(Leu) + 23 L-Lysine-tRNA (Lys) + 11 L-Methionyl-tRNA (Met) + 21 L-Phenylalanyl-tRNA(Phe) + 16 L-Prolyl-tRNA(Pro) + 30 L-Seryl-tRNA(Ser) + 26 L-Threonyl-tRNA(Thr) + 8 L-Tryptophanyl-tRNA(Trp) + 35 L-Valyl-tRNA(Val) + 27 L-Aspartyl-tRNA(Asp) + 19 L-Glutamyl-tRNA(Glu) → 1830 H+ + 1830 Phosphate + 915 ADP + 915 GDP + 22 tRNA(Tyr) + 18 tRNA(Ala) + 20 tRNA(Arg) + 27 tRNA(Asn) + 4 tRNA(Cys) + 12 tRNA(Gln) + 35 tRNA(Gly) + 16 tRNA(His) + 30 tRNA(Ile) + 57 tRNA(Leu) + 23 tRNA(Lys) + 11 tRNA(Met) + 21 tRNA(Phe) + 16 tRNA(Pro) + 30 tRNA(Ser) + 26 tRNA(Thr) + 8 tRNA(Trp) + 35 tRNA(Val) + 27 tRNA(Asp) + 19 tRNA (Glu) + PAS_chr3_0252_peptide  (cytoplasm)

15785. r_PAS_chr3_0253_peptide_translation
   2098 H2O + 1049 ATP + 1049 GTP + 15 L-Tyrosyl-tRNA(Tyr) + 35 L-Alanyl-tRNA(Ala) + 23 L-Arginyl-tRNA(Arg) + 28 L-Asparaginyl-tRNA(Asn) + 5 L-Cysteinyl-tRNA(Cys) + 17 L-Glutaminyl-tRNA(Gln) + 36 Glycyl-tRNA(Gly) + 16 L-Histidyl-tRNA(His) + 33 L-Isoleucyl-tRNA(Ile) + 46 L-Leucyl-tRNA(Leu) + 33 L-Lysine-tRNA (Lys) + 11 L-Methionyl-tRNA (Met) + 24 L-Phenylalanyl-tRNA(Phe) + 33 L-Prolyl-tRNA(Pro) + 35 L-Seryl-tRNA(Ser) + 27 L-Threonyl-tRNA(Thr) + 5 L-Tryptophanyl-tRNA(Trp) + 36 L-Valyl-tRNA(Val) + 33 L-Aspartyl-tRNA(Asp) + 33 L-Glutamyl-tRNA(Glu) → 2098 H+ + 2098 Phosphate + 1049 ADP + 1049 GDP + 15 tRNA(Tyr) + 35 tRNA(Ala) + 23 tRNA(Arg) + 28 tRNA(Asn) + 5 tRNA(Cys) + 17 tRNA(Gln) + 36 tRNA(Gly) + 16 tRNA(His) + 33 tRNA(Ile) + 46 tRNA(Leu) + 33 tRNA(Lys) + 11 tRNA(Met) + 24 tRNA(Phe) + 33 tRNA(Pro) + 35 tRNA(Ser) + 27 tRNA(Thr) + 5 tRNA(Trp) + 36 tRNA(Val) + 33 tRNA(Asp) + 33 tRNA (Glu) + PAS_chr3_0253_peptide  (cytoplasm)

15786. r_PAS_chr3_0255_peptide_translation
   1210 H2O + 605 ATP + 605 GTP + 8 L-Tyrosyl-tRNA(Tyr) + 28 L-Alanyl-tRNA(Ala) + 13 L-Arginyl-tRNA(Arg) + 15 L-Asparaginyl-tRNA(Asn) + 2 L-Cysteinyl-tRNA(Cys) + 8 L-Glutaminyl-tRNA(Gln) + 30 Glycyl-tRNA(Gly) + 2 L-Histidyl-tRNA(His) + 19 L-Isoleucyl-tRNA(Ile) + 32 L-Leucyl-tRNA(Leu) + 23 L-Lysine-tRNA (Lys) + 6 L-Methionyl-tRNA (Met) + 23 L-Phenylalanyl-tRNA(Phe) + 14 L-Prolyl-tRNA(Pro) + 22 L-Seryl-tRNA(Ser) + 20 L-Threonyl-tRNA(Thr) + 3 L-Tryptophanyl-tRNA(Trp) + 13 L-Valyl-tRNA(Val) + 10 L-Aspartyl-tRNA(Asp) + 11 L-Glutamyl-tRNA(Glu) → 1210 H+ + 1210 Phosphate + 605 ADP + 605 GDP + 8 tRNA(Tyr) + 28 tRNA(Ala) + 13 tRNA(Arg) + 15 tRNA(Asn) + 2 tRNA(Cys) + 8 tRNA(Gln) + 30 tRNA(Gly) + 2 tRNA(His) + 19 tRNA(Ile) + 32 tRNA(Leu) + 23 tRNA(Lys) + 6 tRNA(Met) + 23 tRNA(Phe) + 14 tRNA(Pro) + 22 tRNA(Ser) + 20 tRNA(Thr) + 3 tRNA(Trp) + 13 tRNA(Val) + 10 tRNA(Asp) + 11 tRNA (Glu) + PAS_chr3_0255_peptide  (cytoplasm)

15787. r_PAS_chr3_0257_peptide_translation
   1010 H2O + 505 ATP + 505 GTP + 5 L-Tyrosyl-tRNA(Tyr) + 17 L-Alanyl-tRNA(Ala) + 13 L-Arginyl-tRNA(Arg) + 7 L-Asparaginyl-tRNA(Asn) + 4 L-Cysteinyl-tRNA(Cys) + 14 L-Glutaminyl-tRNA(Gln) + 17 Glycyl-tRNA(Gly) + 5 L-Histidyl-tRNA(His) + 16 L-Isoleucyl-tRNA(Ile) + 25 L-Leucyl-tRNA(Leu) + 23 L-Lysine-tRNA (Lys) + 9 L-Methionyl-tRNA (Met) + 4 L-Phenylalanyl-tRNA(Phe) + 17 L-Prolyl-tRNA(Pro) + 12 L-Seryl-tRNA(Ser) + 10 L-Threonyl-tRNA(Thr) + 2 L-Tryptophanyl-tRNA(Trp) + 16 L-Valyl-tRNA(Val) + 17 L-Aspartyl-tRNA(Asp) + 19 L-Glutamyl-tRNA(Glu) → 1010 H+ + 1010 Phosphate + 505 ADP + 505 GDP + 5 tRNA(Tyr) + 17 tRNA(Ala) + 13 tRNA(Arg) + 7 tRNA(Asn) + 4 tRNA(Cys) + 14 tRNA(Gln) + 17 tRNA(Gly) + 5 tRNA(His) + 16 tRNA(Ile) + 25 tRNA(Leu) + 23 tRNA(Lys) + 9 tRNA(Met) + 4 tRNA(Phe) + 17 tRNA(Pro) + 12 tRNA(Ser) + 10 tRNA(Thr) + 2 tRNA(Trp) + 16 tRNA(Val) + 17 tRNA(Asp) + 19 tRNA (Glu) + PAS_chr3_0257_peptide  (cytoplasm)

15788. r_PAS_chr3_0262_peptide_translation
   814 H2O + 407 ATP + 407 GTP + 6 L-Tyrosyl-tRNA(Tyr) + 10 L-Alanyl-tRNA(Ala) + 13 L-Arginyl-tRNA(Arg) + 10 L-Asparaginyl-tRNA(Asn) + 3 L-Cysteinyl-tRNA(Cys) + 5 L-Glutaminyl-tRNA(Gln) + 13 Glycyl-tRNA(Gly) + 4 L-Histidyl-tRNA(His) + 13 L-Isoleucyl-tRNA(Ile) + 23 L-Leucyl-tRNA(Leu) + 12 L-Lysine-tRNA (Lys) + 6 L-Methionyl-tRNA (Met) + 7 L-Phenylalanyl-tRNA(Phe) + 10 L-Prolyl-tRNA(Pro) + 11 L-Seryl-tRNA(Ser) + 11 L-Threonyl-tRNA(Thr) + 4 L-Tryptophanyl-tRNA(Trp) + 15 L-Valyl-tRNA(Val) + 13 L-Aspartyl-tRNA(Asp) + 14 L-Glutamyl-tRNA(Glu) → 814 H+ + 814 Phosphate + 407 ADP + 407 GDP + 6 tRNA(Tyr) + 10 tRNA(Ala) + 13 tRNA(Arg) + 10 tRNA(Asn) + 3 tRNA(Cys) + 5 tRNA(Gln) + 13 tRNA(Gly) + 4 tRNA(His) + 13 tRNA(Ile) + 23 tRNA(Leu) + 12 tRNA(Lys) + 6 tRNA(Met) + 7 tRNA(Phe) + 10 tRNA(Pro) + 11 tRNA(Ser) + 11 tRNA(Thr) + 4 tRNA(Trp) + 15 tRNA(Val) + 13 tRNA(Asp) + 14 tRNA (Glu) + PAS_chr3_0262_peptide  (cytoplasm)